# Carbon metabolism - Sulfurisphaera javensis
KEGG pathway sjv01200
Organism: Sulfurisphaera javensis (Prokaryotes > Archaea > Thermoproteota > Sulfurisphaera)
Genes are placed on KEGG's reference pathway by orthology. The organism may not use every step.
Only part of this genome's gene assignments is listed here.
Class: Pathway map

## Hydroxypropionate-hydroxybutylate cycle (module M00375, complete in this genome)
(1) Acetyl-CoA => Malonyl-CoA. ATP + Acetyl-CoA + HCO3- <=> ADP + Orthophosphate + Malonyl-CoA (R00742, EC 6.4.1.2). Catalysed by acetyl-CoA/propionyl-CoA carboxylase: SJAV_16080; acetyl-CoA/propionyl-CoA carboxylase: SJAV_16060; biotin carboxyl carrier protein: SJAV_16070.
(2) Malonyl-CoA => 3-Oxopropanoate. 3-Oxopropanoate + CoA + NADP+ <=> Malonyl-CoA + NADPH + H+ (R00740, EC 1.2.1.75). Catalysed by malonyl-CoA/succinyl-CoA reductase (NADPH): asd_1 (SJAV_05170).
(3) 3-Oxopropanoate => 3-Hydroxypropanoate. 3-Hydroxypropanoate + NADP+ <=> 3-Oxopropanoate + NADPH + H+ (R09289, EC 1.1.1.298). Catalysed by 3-hydroxypropionate dehydrogenase (NADP+): SJAV_24810.
(4) 3-Hydroxypropanoate => 3-Hydroxypropionyl-CoA. 3-Hydroxypropionyl-CoA + Diphosphate + AMP <=> 3-Hydroxypropanoate + CoA + ATP (R09286, EC 6.2.1.36). Catalysed by 3-hydroxypropionyl-coenzyme A synthetase: acs_3 (SJAV_17900).
(5) 3-Hydroxypropionyl-CoA => Propenoyl-CoA. 3-Hydroxypropionyl-CoA <=> Propenoyl-CoA + H2O (R03045, EC 4.2.1.116). Catalysed by 3-hydroxypropionyl-coenzyme A dehydratase: SJAV_24900.
(6) Propenoyl-CoA => Propanoyl-CoA. Propanoyl-CoA + NADP+ <=> Propenoyl-CoA + NADPH + H+ (R00919, EC 1.3.1.84). Catalysed by acryloyl-coenzyme A reductase: SJAV_14870.
(7) Propanoyl-CoA => (S)-Methylmalonyl-CoA. ATP + Propanoyl-CoA + HCO3- <=> ADP + Orthophosphate + (S)-Methylmalonyl-CoA (R01859, EC 6.4.1.3). Catalysed by acetyl-CoA/propionyl-CoA carboxylase: SJAV_16080; acetyl-CoA/propionyl-CoA carboxylase: SJAV_16060; biotin carboxyl carrier protein: SJAV_16070.
(8) (S)-Methylmalonyl-CoA => (R)-Methylmalonyl-CoA. (R)-Methylmalonyl-CoA <=> (S)-Methylmalonyl-CoA (R02765, EC 5.1.99.1). Catalysed by methylmalonyl-CoA/ethylmalonyl-CoA epimerase: mce (SJAV_15670).
(9) (R)-Methylmalonyl-CoA <=> Succinyl-CoA (R00833, EC 5.4.99.2). Catalysed by methylmalonyl-CoA mutase, N-terminal domain: SJAV_15660; methylmalonyl-CoA mutase, C-terminal domain: SJAV_04380.
(10) Succinyl-CoA => Succinate semialdehyde. Succinyl-CoA + NADPH + H+ <=> Succinate semialdehyde + NADP+ + CoA (R09280, EC 1.2.1.76). Catalysed by malonyl-CoA/succinyl-CoA reductase (NADPH): asd_1.
(11) Succinate semialdehyde <=> 4-Hydroxybutanoic acid. 4-Hydroxybutanoic acid + NADP+ <=> Succinate semialdehyde + H+ + NADPH (R09281, EC 1.1.1.-). Catalysed by succinate semialdehyde reductase (NADPH): SJAV_04050.
(12) 4-Hydroxybutanoic acid => 4-Hydroxybutyryl-CoA. 4-Hydroxybutanoic acid + ATP + CoA <=> 4-Hydroxybutyryl-CoA + AMP + Diphosphate (R09279, EC 6.2.1.40). Catalysed by 4-hydroxybutyrate---CoA ligase (AMP-forming): SJAV_08520; 4-hydroxybutyrate---CoA ligase (AMP-forming): SJAV_04360.
(13) 4-Hydroxybutyryl-CoA <=> Crotonoyl-CoA. 4-Hydroxybutyryl-CoA <=> Crotonoyl-CoA + H2O (R10782, EC 4.2.1.120). Catalysed by 4-hydroxybutyryl-CoA dehydratase / vinylacetyl-CoA-Delta-isomerase: SJAV_01000, SJAV_10330.
(14) Crotonoyl-CoA <=> (S)-3-Hydroxybutanoyl-CoA. (S)-3-Hydroxybutanoyl-CoA <=> Crotonoyl-CoA + H2O (R03026, EC 4.2.1.17). Catalysed by enoyl-CoA hydratase / 3-hydroxyacyl-CoA dehydrogenase: SJAV_04350, SJAV_07900, SJAV_10340.
(15) (S)-3-Hydroxybutanoyl-CoA <=> Acetoacetyl-CoA. (S)-3-Hydroxybutanoyl-CoA + NAD+ <=> Acetoacetyl-CoA + NADH + H+ (R01975, EC 1.1.1.35). Catalysed by enoyl-CoA hydratase / 3-hydroxyacyl-CoA dehydrogenase: SJAV_04350, SJAV_07900, SJAV_10340.
(16) Acetoacetyl-CoA <=> Acetyl-CoA. 2 Acetyl-CoA <=> CoA + Acetoacetyl-CoA (R00238, EC 2.3.1.9). Catalysed by acetyl-CoA C-acetyltransferase: SJAV_02430, SJAV_02440, SJAV_07850, SJAV_10420, SJAV_10600, SJAV_15240, SJAV_23120.

## Citrate cycle (TCA cycle, Krebs cycle) (module M00009, complete in this genome)
(1) Acetyl-CoA + Oxaloacetate <=> Citrate. Citrate + CoA <=> Acetyl-CoA + H2O + Oxaloacetate (R00351, EC 2.3.3.1). Catalysed by citrate synthase: gltA (SJAV_02370).
(2) Citrate => Isocitrate. Citrate <=> cis-Aconitate + H2O (R01325, EC 4.2.1.3). Catalysed by aconitate hydratase A / 2-methylisocitrate dehydratase: acnA (SJAV_18310). Then: Isocitrate <=> cis-Aconitate + H2O (R01900, EC 4.2.1.3). Catalysed by aconitate hydratase A / 2-methylisocitrate dehydratase: acnA. Alternatively: Citrate <=> Isocitrate (R01324, EC 4.2.1.3). Catalysed by aconitate hydratase A / 2-methylisocitrate dehydratase: acnA.
(3) Isocitrate => 2-Oxoglutarate. Isocitrate + NADP+ <=> Oxalosuccinate + NADPH + H+ (R01899, EC 1.1.1.42). Catalysed by isocitrate dehydrogenase: SJAV_05110. Then: Oxalosuccinate <=> 2-Oxoglutarate + CO2 (R00268, EC 1.1.1.42). Catalysed by isocitrate dehydrogenase: SJAV_05110. Alternatively: Isocitrate + NADP+ <=> 2-Oxoglutarate + CO2 + NADPH + H+ (R00267, EC 1.1.1.42). Catalysed by isocitrate dehydrogenase: SJAV_05110.
(4) 2-Oxoglutarate + Enzyme N6-(lipoyl)lysine => [Dihydrolipoyllysine-residue succinyltransferase] S-succinyldihydrolipoyllysine. Reaction R00621 then R03316 or R01700.
(5) [Dihydrolipoyllysine-residue succinyltransferase] S-succinyldihydrolipoyllysine => Succinyl-CoA + Enzyme N6-(dihydrolipoyl)lysine. Reaction R02570.
(6) Enzyme N6-(dihydrolipoyl)lysine => Enzyme N6-(lipoyl)lysine. Enzyme N6-(dihydrolipoyl)lysine + NAD+ <=> Enzyme N6-(lipoyl)lysine + NADH + H+ (R07618, EC 1.8.1.4). Catalysed by dihydrolipoyl dehydrogenase: SJAV_03280, SJAV_17070.
Alternative to steps 4-5: 2-Oxoglutarate <=> Succinyl-CoA. 2 Reduced ferredoxin + Succinyl-CoA + CO2 + 2 H+ <=> 2 Oxidized ferredoxin + 2-Oxoglutarate + CoA (R01197, EC 1.2.7.11, 1.2.7.3). Catalysed by 2-oxoglutarate/2-oxoacid ferredoxin oxidoreductase subunit alpha: SJAV_06440, SJAV_07690; 2-oxoglutarate/2-oxoacid ferredoxin oxidoreductase subunit beta: SJAV_06430, SJAV_07700.
(7) Succinyl-CoA <=> Succinate. ATP + Succinate + CoA <=> ADP + Orthophosphate + Succinyl-CoA (R00405, EC 6.2.1.5). Catalysed by succinyl-CoA synthetase alpha subunit: sucD (SJAV_20720); succinyl-CoA synthetase beta subunit: SJAV_20710.
(8) Succinate <=> Fumarate. Quinone + Succinate <=> Hydroquinone + Fumarate (R02164, EC 1.3.5.1). Catalysed by succinate dehydrogenase flavoprotein subunit: SJAV_15060; succinate dehydrogenase iron-sulfur subunit: SJAV_15070, SJAV_25540; succinate dehydrogenase cytochrome b subunit: SJAV_15080, SJAV_25530; succinate dehydrogenase subunit D: SJAV_15090.
(9) Fumarate <=> (S)-Malate. (S)-Malate <=> Fumarate + H2O (R01082, EC 4.2.1.2). Catalysed by fumarate hydratase, class II: SJAV_03710.
(10) (S)-Malate <=> Oxaloacetate. (S)-Malate + NAD+ <=> Oxaloacetate + NADH + H+ (R00342, EC 1.1.1.37). Catalysed by malate dehydrogenase: SJAV_02330.

## Glycolysis, core module involving three-carbon compounds (module M00002, complete in this genome)
(1) Glycerone phosphate <=> D-Glyceraldehyde 3-phosphate. D-Glyceraldehyde 3-phosphate <=> Glycerone phosphate (R01015, EC 5.3.1.1). Catalysed by triosephosphate isomerase (TIM): tpiA (SJAV_03770).
(2) D-Glyceraldehyde 3-phosphate <=> 3-Phospho-D-glyceroyl phosphate. D-Glyceraldehyde 3-phosphate + Orthophosphate + NAD+ <=> 3-Phospho-D-glyceroyl phosphate + NADH + H+ (R01061, EC 1.2.1.59). Catalysed by glyceraldehyde-3-phosphate dehydrogenase (NAD(P)+) (phosphorylating): SJAV_23170. Alternatively: D-Glyceraldehyde 3-phosphate + Orthophosphate + NADP+ <=> 3-Phospho-D-glyceroyl phosphate + NADPH + H+ (R01063, EC 1.2.1.59). Catalysed by glyceraldehyde-3-phosphate dehydrogenase (NAD(P)+) (phosphorylating): SJAV_23170.
(3) 3-Phospho-D-glyceroyl phosphate <=> 3-Phospho-D-glycerate. ATP + 3-Phospho-D-glycerate <=> ADP + 3-Phospho-D-glyceroyl phosphate (R01512, EC 2.7.2.3). Catalysed by phosphoglycerate kinase: SJAV_23180.
(4) 3-Phospho-D-glycerate <=> 2-Phospho-D-glycerate. Reaction R01518.
(5) 2-Phospho-D-glycerate <=> Phosphoenolpyruvate. 2-Phospho-D-glycerate <=> Phosphoenolpyruvate + H2O (R00658, EC 4.2.1.11). Catalysed by enolase 1/2/3: eno (SJAV_22100).
(6) Phosphoenolpyruvate => Pyruvate. ATP + Pyruvate <=> ADP + Phosphoenolpyruvate (R00200, EC 2.7.1.40). Catalysed by pyruvate kinase: pyk (SJAV_00600).

## Semi-phosphorylative Entner-Doudoroff pathway, gluconate/galactonate => glycerate-3P (module M00633, complete in this genome)
(1) D-Gluconic acid => 2-Dehydro-3-deoxy-D-gluconate. D-Gluconic acid <=> 2-Dehydro-3-deoxy-D-gluconate + H2O (R01538, EC 4.2.1.140). Catalysed by gluconate/galactonate dehydratase: SJAV_07090, SJAV_27780.
(2) 2-Dehydro-3-deoxy-D-gluconate => 2-Dehydro-3-deoxy-6-phospho-D-gluconate. ATP + 2-Dehydro-3-deoxy-D-gluconate <=> ADP + 2-Dehydro-3-deoxy-6-phospho-D-gluconate (R01541, EC 2.7.1.178). Catalysed by 2-dehydro-3-deoxyglucono/galactono-kinase: kdgK (SJAV_08430).
(3) 2-Dehydro-3-deoxy-6-phospho-D-gluconate <=> D-Glyceraldehyde 3-phosphate + Pyruvate (R05605, EC 4.1.2.55). Catalysed by 2-dehydro-3-deoxy-phosphogluconate/2-dehydro-3-deoxy-6-phosphogalactonate aldolase: SJAV_08440.
(4) New starting compound: D-Galactonate => 2-Dehydro-3-deoxy-D-galactonate. D-Galactonate <=> 2-Dehydro-3-deoxy-D-galactonate + H2O (R03033, EC 4.2.1.140). Catalysed by gluconate/galactonate dehydratase: SJAV_07090, SJAV_27780.
(5) 2-Dehydro-3-deoxy-D-galactonate => 2-Dehydro-3-deoxy-6-phospho-D-galactonate. ATP + 2-Dehydro-3-deoxy-D-galactonate <=> ADP + 2-Dehydro-3-deoxy-6-phospho-D-galactonate (R03387, EC 2.7.1.178). Catalysed by 2-dehydro-3-deoxyglucono/galactono-kinase: kdgK.
(6) 2-Dehydro-3-deoxy-6-phospho-D-galactonate => D-Glyceraldehyde 3-phosphate. 2-Dehydro-3-deoxy-6-phospho-D-galactonate <=> Pyruvate + D-Glyceraldehyde 3-phosphate (R01064, EC 4.1.2.55). Catalysed by 2-dehydro-3-deoxy-phosphogluconate/2-dehydro-3-deoxy-6-phosphogalactonate aldolase: SJAV_08440.
(7) D-Glyceraldehyde 3-phosphate => 3-Phospho-D-glycerate. D-Glyceraldehyde 3-phosphate + NADP+ + H2O <=> 3-Phospho-D-glycerate + NADPH + H+ (R01058, EC 1.2.1.90). Catalysed by glyceraldehyde-3-phosphate dehydrogenase [NAD(P)+]: gapN (SJAV_08420). Alternatively: D-Glyceraldehyde 3-phosphate + NAD+ + H2O <=> 3-Phospho-D-glycerate + NADH + H+ (R10860, EC 1.2.1.90). Catalysed by glyceraldehyde-3-phosphate dehydrogenase [NAD(P)+]: gapN.

## Pentose phosphate pathway, archaea, fructose-6P => ribose-5P (module M00580, complete in this genome)
(1) D-Fructose 6-phosphate <=> D-arabino-Hex-3-ulose 6-phosphate. D-arabino-Hex-3-ulose 6-phosphate <=> D-Fructose 6-phosphate (R05339, EC 5.3.1.27). Catalysed by 6-phospho-3-hexuloisomerase: hxlB (SJAV_11640).
(2) D-arabino-Hex-3-ulose 6-phosphate <=> D-Ribulose 5-phosphate. D-Ribulose 5-phosphate + Formaldehyde <=> D-arabino-Hex-3-ulose 6-phosphate (R05338, EC 4.1.2.43). Catalysed by 3-hexulose-6-phosphate synthase: hxlA (SJAV_12060).
(3) D-Ribulose 5-phosphate <=> D-Ribose 5-phosphate. D-Ribose 5-phosphate <=> D-Ribulose 5-phosphate (R01056, EC 5.3.1.6). Catalysed by ribose 5-phosphate isomerase A: rpiA (SJAV_23080).

## Dicarboxylate-hydroxybutyrate cycle (module M00374, partly present)
(1) Acetyl-CoA <=> Pyruvate. 2 Reduced ferredoxin + Acetyl-CoA + CO2 + 2 H+ <=> 2 Oxidized ferredoxin + Pyruvate + CoA (R01196, EC 1.2.7.1, 1.2.7.11). Catalysed by pyruvate ferredoxin oxidoreductase alpha subunit: SJAV_02610; pyruvate ferredoxin oxidoreductase beta subunit: porB (SJAV_02620), SJAV_25080; pyruvate ferredoxin oxidoreductase delta subunit: SJAV_02600, SJAV_25060; pyruvate ferredoxin oxidoreductase gamma subunit: SJAV_02590, SJAV_25050; 2-oxoglutarate/2-oxoacid ferredoxin oxidoreductase subunit alpha: SJAV_06440, SJAV_07690; 2-oxoglutarate/2-oxoacid ferredoxin oxidoreductase subunit beta: SJAV_06430, SJAV_07700.
(2) Pyruvate => Phosphoenolpyruvate. ATP + Pyruvate + H2O <=> AMP + Phosphoenolpyruvate + Orthophosphate (R00199, EC 2.7.9.2). Catalysed by pyruvate, water dikinase: ppsA (SJAV_22380).
(3) Phosphoenolpyruvate => Oxaloacetate. Orthophosphate + Oxaloacetate <=> H2O + Phosphoenolpyruvate + CO2 (R00345, EC 4.1.1.31). Catalysed by phosphoenolpyruvate carboxylase: ppcA (SJAV_04430).
(4) Oxaloacetate <=> (S)-Malate. Reaction R00342 (SJAV_02330), as in step 10 of module M00009.
(5) (S)-Malate <=> Fumarate. Reaction R01082 (SJAV_03710), as in step 9 of module M00009.
(6) Fumarate <=> Succinate. Reaction R02164 (SJAV_15060, SJAV_15070, SJAV_25540, SJAV_15080, SJAV_25530, SJAV_15090), as in step 8 of module M00009.
(7) Succinate <=> Succinyl-CoA. Reaction R00405 (sucD, SJAV_20710), as in step 7 of module M00009.
(8) Succinyl-CoA => Succinate semialdehyde. Reaction R09280 (asd_1), as in step 10 of module M00375.
(9) Succinate semialdehyde <=> 4-Hydroxybutanoic acid. Reaction R09281 (SJAV_04050), as in step 11 of module M00375.
(10) 4-Hydroxybutanoic acid => 4-Hydroxybutyryl-CoA. Reaction R09279 (SJAV_08520, SJAV_04360), as in step 12 of module M00375.
(11) 4-Hydroxybutyryl-CoA <=> Crotonoyl-CoA. Reaction R10782 (SJAV_01000, SJAV_10330), as in step 13 of module M00375.
(12) Crotonoyl-CoA <=> (S)-3-Hydroxybutanoyl-CoA. Reaction R03026 (SJAV_04350, SJAV_07900, SJAV_10340), as in step 14 of module M00375.
(13) (S)-3-Hydroxybutanoyl-CoA <=> Acetoacetyl-CoA. Reaction R01975 (SJAV_04350, SJAV_07900, SJAV_10340), as in step 15 of module M00375.
(14) Acetoacetyl-CoA <=> Acetyl-CoA. Reaction R00238 (SJAV_02430, SJAV_02440, SJAV_07850, SJAV_10420, SJAV_10600, SJAV_15240, SJAV_23120), as in step 16 of module M00375.

## Formaldehyde assimilation, serine pathway (module M00346, partly present)
(1) Glycine => L-Serine. 5,10-Methylenetetrahydrofolate + Glycine + H2O <=> Tetrahydrofolate + L-Serine (R00945, EC 2.1.2.1). Catalysed by glycine hydroxymethyltransferase: SJAV_23150.
(2) L-Serine => Hydroxypyruvate. Reaction R00588.
(3) Hydroxypyruvate => D-Glycerate. Reaction R01388.
(4) D-Glycerate => 2-Phospho-D-glycerate. D-Glycerate + ATP <=> 2-Phospho-D-glycerate + ADP (R08572, EC 2.7.1.165). Catalysed by glycerate 2-kinase: SJAV_03830.
(5) 2-Phospho-D-glycerate <=> Phosphoenolpyruvate. Reaction R00658 (eno), as in step 5 of module M00002.
(6) Phosphoenolpyruvate => Oxaloacetate. Reaction R00345 (ppcA), as in step 3 of module M00374.
(7) Oxaloacetate <=> (S)-Malate. Reaction R00342 (SJAV_02330), as in step 10 of module M00009.
(8) (S)-Malate => L-Malyl-CoA. Reaction R01256.
(9) L-Malyl-CoA <=> Glyoxylate. Reaction R00473.
(10) Glyoxylate => Glycine. Reaction R00588.

## Glycine cleavage system (module M00621, partly present)
(1) Glycine + Lipoylprotein <=> [Protein]-S8-aminomethyldihydrolipoyllysine + CO2 (R03425, EC 1.4.4.2). Catalysed by glycine cleavage system P protein (glycine dehydrogenase) subunit 1: gcvPA (SJAV_22050).
(2) [Protein]-S8-aminomethyldihydrolipoyllysine + Tetrahydrofolate <=> Dihydrolipoylprotein + 5,10-Methylenetetrahydrofolate + Ammonia (R04125, EC 2.1.2.10). Catalysed by glycine cleavage system T protein (aminomethyltransferase): gcvT (SJAV_22040).
(3) Dihydrolipoylprotein => Lipoylprotein. Dihydrolipoylprotein + NAD+ <=> Lipoylprotein + NADH + H+ (R03815, EC 1.8.1.4). Catalysed by dihydrolipoyl dehydrogenase: SJAV_03280, SJAV_17070.
(4) From the substrate of step 2: Glycine + Tetrahydrofolate => Ammonia + 5,10-Methylenetetrahydrofolate. Glycine + Tetrahydrofolate + NAD+ <=> 5,10-Methylenetetrahydrofolate + Ammonia + CO2 + NADH + H+ (R01221, EC 1.4.1.27). Catalysed by glycine cleavage system P protein (glycine dehydrogenase) subunit 1: gcvPA; dihydrolipoyl dehydrogenase: SJAV_03280, SJAV_17070; glycine cleavage system T protein (aminomethyltransferase): gcvT.

## Non-phosphorylative Entner-Doudoroff pathway, gluconate/galactonate => glycerate (module M00309, partly present)
(1) D-Gluconic acid => 2-Dehydro-3-deoxy-D-gluconate. Reaction R01538 (SJAV_07090, SJAV_27780), as in step 1 of module M00633.
(2) 2-Dehydro-3-deoxy-D-gluconate <=> D-Glyceraldehyde + Pyruvate (R08570, EC 4.1.2.55). Catalysed by 2-dehydro-3-deoxy-phosphogluconate/2-dehydro-3-deoxy-6-phosphogalactonate aldolase: SJAV_08440.
(3) New starting compound: D-Galactonate => 2-Dehydro-3-deoxy-D-galactonate. Reaction R03033 (SJAV_07090, SJAV_27780), as in step 4 of module M00633.
(4) 2-Dehydro-3-deoxy-D-galactonate => D-Glyceraldehyde + Pyruvate. 2-Dehydro-3-deoxy-D-galactonate <=> Pyruvate + D-Glyceraldehyde (R10616, EC 4.1.2.55). Catalysed by 2-dehydro-3-deoxy-phosphogluconate/2-dehydro-3-deoxy-6-phosphogalactonate aldolase: SJAV_08440.
(5) D-Glyceraldehyde => D-Glycerate. D-Glyceraldehyde + H2O + Acceptor <=> D-Glycerate + Reduced acceptor (R10324, EC 1.2.99.8). Catalysed by glyceraldehyde dehydrogenase medium subunit: cutB_1 (SJAV_02660).

## Pentose phosphate pathway, non-oxidative phase, fructose-6P => ribose-5P (module M00007, partly present)
(1) D-Fructose 6-phosphate + D-Glyceraldehyde 3-phosphate <=> D-Erythrose 4-phosphate + D-Xylulose 5-phosphate (R01067, EC 2.2.1.1). Catalysed by transketolase: SJAV_06110, SJAV_06120.
(2) D-Erythrose 4-phosphate + D-Fructose 6-phosphate <=> Sedoheptulose 7-phosphate + D-Glyceraldehyde 3-phosphate. Reaction R08575.
(3) Sedoheptulose 7-phosphate + D-Glyceraldehyde 3-phosphate <=> D-Ribose 5-phosphate + D-Xylulose 5-phosphate (R01641, EC 2.2.1.1). Catalysed by transketolase: SJAV_06110, SJAV_06120.
(4) D-Xylulose 5-phosphate <=> D-Ribulose 5-phosphate. Reaction R01529.
(5) D-Ribulose 5-phosphate <=> D-Ribose 5-phosphate. Reaction R01056 (rpiA), as in step 3 of module M00580.

## Further reactions
(2S)-Ethylmalonyl-CoA <=> (2R)-Ethylmalonyl-CoA (R09979, EC 5.1.99.1). Catalysed by methylmalonyl-CoA/ethylmalonyl-CoA epimerase: mce.
D-Glyceraldehyde 3-phosphate + Glycerone phosphate <=> D-Fructose 1,6-bisphosphate. D-Fructose 1,6-bisphosphate <=> Glycerone phosphate + D-Glyceraldehyde 3-phosphate (R01068, EC 4.1.2.13). Catalysed by fructose 1,6-bisphosphate aldolase/phosphatase: fbp (SJAV_12950); fructose-bisphosphate aldolase, class I: SJAV_06930.
D-Fructose 1,6-bisphosphate => D-Fructose 6-phosphate. D-Fructose 1,6-bisphosphate + H2O <=> D-Fructose 6-phosphate + Orthophosphate (R00762, EC 3.1.3.11). Catalysed by fructose 1,6-bisphosphate aldolase/phosphatase: fbp.
D-Erythrose 4-phosphate + Glycerone phosphate => Sedoheptulose 1,7-bisphosphate. Sedoheptulose 1,7-bisphosphate <=> Glycerone phosphate + D-Erythrose 4-phosphate (R01829, EC 4.1.2.13). Catalysed by fructose-bisphosphate aldolase, class I: SJAV_06930.
Coenzyme M 7-mercaptoheptanoylthreonine-phosphate heterodisulfide => Coenzyme B + Coenzyme M. Coenzyme B + Coenzyme M + 2 Oxidized ferredoxin <=> Coenzyme M 7-mercaptoheptanoylthreonine-phosphate heterodisulfide + 2 Reduced ferredoxin + 2 H+ (R11931, EC 1.8.7.3). Catalysed by heterodisulfide reductase subunit B2: SJAV_03230; heterodisulfide reductase subunit C2: SJAV_03200.
Coenzyme M 7-mercaptoheptanoylthreonine-phosphate heterodisulfide => Coenzyme B + Coenzyme M. Coenzyme B + Coenzyme M + 2 Coenzyme F420 + 2 Reduced ferredoxin + 2 H+ <=> Coenzyme M 7-mercaptoheptanoylthreonine-phosphate heterodisulfide + 2 Reduced coenzyme F420 + 2 Oxidized ferredoxin (R11928, EC 1.8.98.4). Catalysed by heterodisulfide reductase subunit B2: SJAV_03230; heterodisulfide reductase subunit C2: SJAV_03200.
Coenzyme M 7-mercaptoheptanoylthreonine-phosphate heterodisulfide => Coenzyme B + Coenzyme M. Coenzyme B + Coenzyme M + 2 Reduced ferredoxin + 2 H+ <=> Coenzyme M 7-mercaptoheptanoylthreonine-phosphate heterodisulfide + 2 Oxidized ferredoxin + 2 Hydrogen (R11943, EC 1.8.98.5). Catalysed by heterodisulfide reductase subunit B2: SJAV_03230; heterodisulfide reductase subunit C2: SJAV_03200.
Coenzyme M 7-mercaptoheptanoylthreonine-phosphate heterodisulfide => Coenzyme B + Coenzyme M. Coenzyme B + Coenzyme M + 2 Reduced ferredoxin + 2 CO2 + 2 H+ <=> Coenzyme M 7-mercaptoheptanoylthreonine-phosphate heterodisulfide + 2 Oxidized ferredoxin + 2 Formate (R11944, EC 1.8.98.6). Catalysed by heterodisulfide reductase subunit B2: SJAV_03230; heterodisulfide reductase subunit C2: SJAV_03200.
Acetate => Acetyl-CoA. ATP + Acetate + CoA <=> AMP + Diphosphate + Acetyl-CoA (R00235, EC 6.2.1.1). Catalysed by acetyl-CoA synthetase: SJAV_00340, SJAV_02390, SJAV_02470, acs_1 (SJAV_03670), SJAV_04830, acs_2 (SJAV_17350).
Propanoyl-CoA => Propenoyl-CoA. Electron-transferring flavoprotein + Propanoyl-CoA <=> Reduced electron-transferring flavoprotein + Propenoyl-CoA (R04432, EC 1.3.8.1). Catalysed by butyryl-CoA dehydrogenase: SJAV_05960.
(Z)-But-2-ene-1,2,3-tricarboxylate <=> (2S,3R)-3-Hydroxybutane-1,2,3-tricarboxylate. (2S,3R)-3-Hydroxybutane-1,2,3-tricarboxylate <=> (Z)-But-2-ene-1,2,3-tricarboxylate + H2O (R04425, EC 4.2.1.99). Catalysed by aconitate hydratase A / 2-methylisocitrate dehydratase: acnA.
Pyruvate => Acetyl-CoA. Pyruvate + CoA + NAD+ <=> Acetyl-CoA + CO2 + NADH + H+ (R00209, EC 1.2.1.104). Catalysed by dihydrolipoyl dehydrogenase: SJAV_03280, SJAV_17070.
Butanoyl-CoA => Crotonoyl-CoA. Butanoyl-CoA + FAD <=> FADH2 + Crotonoyl-CoA (R01175, EC 1.3.8.1). Catalysed by butyryl-CoA dehydrogenase: SJAV_05960.
2-Oxoglutarate => Succinyl-CoA. 2-Oxoglutarate + CoA + NAD+ <=> Succinyl-CoA + CO2 + NADH + H+ (R08549, EC 1.2.1.105). Catalysed by dihydrolipoyl dehydrogenase: SJAV_03280, SJAV_17070.
L-Serine => Ammonia + Pyruvate. L-Serine <=> Pyruvate + Ammonia (R00220, EC 4.3.1.19). Catalysed by threonine dehydratase: ilvA (SJAV_12740).
Formate => CO2. Formate + NAD+ <=> H+ + CO2 + NADH (R00519, EC 1.17.1.9). Catalysed by formate dehydrogenase major subunit: fdhF_1 (SJAV_08200), fdhF_2 (SJAV_10440).
D-Glucose + NADP+ <=> D-Glucono-1,5-lactone + NADPH + H+ (R07147, EC 1.1.1.359). Catalysed by aldose 1-dehydrogenase [NAD(P)+]: SJAV_02960.

## Other genes on the map
prpB (SJAV_02350): methylisocitrate lyase [K03417; EC 4.1.3.30]

## Modules complete in this genome
Citrate cycle, first carbon oxidation, oxaloacetate => 2-oxoglutarate (M00010)
Citrate cycle, second carbon oxidation, 2-oxoglutarate => oxaloacetate (M00011)
Glycolysis, core module involving three-carbon compounds (M00002)
Hydroxypropionate-hydroxybutylate cycle (M00375)
Citrate cycle (TCA cycle, Krebs cycle) (M00009)
Propanoyl-CoA metabolism, propanoyl-CoA => succinyl-CoA (M00741)
Semi-phosphorylative Entner-Doudoroff pathway, gluconate/galactonate => glycerate-3P (M00633)
Pentose phosphate pathway, archaea, fructose-6P => ribose-5P (M00580)
CAM (Crassulacean acid metabolism), dark (M00168)
Pyruvate oxidation, pyruvate => acetyl-CoA (M00307)
Methylcitrate cycle (M00982)
